Alternate carbon metabolism in Saccharomyces cerevisiae S288C
Subsystem of The Consensus Genome-Scale Metabolic Model of Yeast (hongzhonglu/digital_cell_course), a genome-scale metabolic model of Saccharomyces cerevisiae S288C. It holds 5 reactions and 1 gene.

1. beta-glucosidase (methyl-alpha-D-glucoside) (r_4390), EC 3.2.1.21
   H2O + methyl alpha-D-glucopyranoside <=> D-glucose + methanol  (cytoplasm)
   Note: added after the Biolog update (PR #149); seed:rxn09978;methyl alpha-D-glucopyranoside_C Source | MetaNetX ID curated (PR #220)

2. arabinose reductase (D-arabinose) (r_4491)
   D-arabinose + H+ + NADPH => NADP(+) + D-arabinitol  (cytoplasm)
   Note: added after the Biolog update (PR #149); D-arabinose_C Source

3. D-arabinose 1-dehydrogenase (NADP) (r_0321), EC 1.1.1.117
   D-arabinose + NADP(+) => D-arabinono-1,4-lactone + H+ + NADPH  (cytoplasm)
   Genes: ARA1

4. Carboxylic ester hydrolases (r_4569), EC 3.1.1.-, 3.1.1.2
   acetate + H+ + Hydroquinone => H2O + 4-hydroxyphenyl acetate  (cytoplasm)
   Note: metabolites observed in metabolomics data (PR #156)

5. 3-oxopropanoate carboxy-lyase (r_4575), EC 4.1.1.-, 4.2.1.155
   H+ + 3-oxopropanoate => acetaldehyde + CO2  (cytoplasm)
   Note: metabolites observed in metabolomics data (PR #156)